Monoterpenoid biosynthesis in Hungatella hathewayi
Subsystem of 154046.226 (emmamglass/ProbioticsAndWomensHealth), a genome-scale metabolic model of Hungatella hathewayi. It holds 3 reactions and 1 gene.
The model file names no subsystems; reactions are grouped by the subsystem or pathway that their identifiers have in BiGG, VMH, KEGG or MetaCyc, so a group may be only a fragment of its pathway.

reaction | equation | compartment | EC | gene rule | PMID
(-)-Limonene,NADPH:oxygen oxidoreductase (6-hydroxylating) | Limonene + NADPH + O2 + H+ → (-)-trans-Carveol + H2O + NADP | cytosol | 1.14.13.48 | ag:AAC25032 | -
Carveol Dehydrogenase | NADP + (-)-trans-Carveol ⇌ Carvol + NADPH + H+ | cytosol | 1.1.1.243 | ag:AAC25032 | -
(-)-Limonene,NADPH:oxygen oxidoreductase (7-hydroxylating) | NADPH + O2 + H+ + Limonene → Perillyl alcohol + H2O + NADP | cytosol | 1.14.13.49 | ag:AAC25032 | -